# Carbon metabolism - Shewanella amazonensis
KEGG pathway saz01200
Organism: Shewanella amazonensis (Prokaryotes > Bacteria > other Gammaproteobacteria > Shewanella)
Projected from a reference pathway through KEGG orthologs, so not all of it need apply to this organism.
Class: Pathway map

Carbon metabolism is the most basic aspect of life. This map presents an overall view of central carbon metabolism, where the number of carbons is shown for each compound denoted by a circle, excluding a cofactor (CoA, CoM, THF, or THMPT) that is replaced by an asterisk. The map contains carbon utilization pathways of glycolysis (map00010), pentose phosphate pathway (map00030), and citrate cycle (map00020), and six known carbon fixation pathways (map00710 and map00720) as well as some pathways of methane metabolism (map00680). The six carbon fixation pathways are: (1) reductive pentose phosphate cycle (Calvin cycle) in plants and cyanobacteria that perform oxygenic photosynthesis, (2) reductive citrate cycle in photosynthetic green sulfur bacteria and some chemolithoautotrophs, (3) 3-hydroxypropionate bi-cycle in photosynthetic green nonsulfur bacteria, two variants of 4-hydroxybutyrate pathways in Crenarchaeota called (4) hydroxypropionate-hydroxybutyrate cycle and (5) dicarboxylate-hydroxybutyrate cycle, and (6) reductive acetyl-CoA pathway in methanogenic bacteria.

Pentose phosphate pathway (Pentose phosphate cycle) (module M00004, complete in this genome):
1) beta-D-Glucose 6-phosphate => D-Glucono-1,5-lactone 6-phosphate. beta-D-Glucose 6-phosphate + NADP+ <=> D-Glucono-1,5-lactone 6-phosphate + NADPH + H+ (R02736, EC 1.1.1.363, 1.1.1.49). Catalysed by glucose-6-phosphate 1-dehydrogenase: Sama_1812. Alternatively: beta-D-Glucose 6-phosphate + NAD+ <=> D-Glucono-1,5-lactone 6-phosphate + NADH + H+ (R10907, EC 1.1.1.363). Catalysed by glucose-6-phosphate 1-dehydrogenase: Sama_1812.
2) D-Glucono-1,5-lactone 6-phosphate => 6-Phospho-D-gluconate. D-Glucono-1,5-lactone 6-phosphate + H2O <=> 6-Phospho-D-gluconate (R02035, EC 3.1.1.31). Catalysed by 6-phosphogluconolactonase: Sama_1811.
3) 6-Phospho-D-gluconate => D-Ribulose 5-phosphate. 6-Phospho-D-gluconate + NADP+ <=> D-Ribulose 5-phosphate + CO2 + NADPH + H+ (R01528, EC 1.1.1.44). Catalysed by 6-phosphogluconate dehydrogenase: Sama_1365. Alternatively: 6-Phospho-D-gluconate + NAD+ <=> D-Ribulose 5-phosphate + CO2 + NADH + H+ (R10221, EC 1.1.1.343). Catalysed by 6-phosphogluconate dehydrogenase: Sama_1365.
4) D-Ribulose 5-phosphate <=> D-Xylulose 5-phosphate (R01529, EC 5.1.3.1). Catalysed by ribulose-phosphate 3-epimerase: Sama_3362.
5) From the product of step 3: D-Ribulose 5-phosphate <=> D-Ribose 5-phosphate. D-Ribose 5-phosphate <=> D-Ribulose 5-phosphate (R01056, EC 5.3.1.6). Catalysed by ribose 5-phosphate isomerase A: Sama_2736.
6) D-Ribose 5-phosphate + D-Xylulose 5-phosphate <=> Sedoheptulose 7-phosphate + D-Glyceraldehyde 3-phosphate. Sedoheptulose 7-phosphate + D-Glyceraldehyde 3-phosphate <=> D-Ribose 5-phosphate + D-Xylulose 5-phosphate (R01641, EC 2.2.1.1). Catalysed by transketolase: Sama_2759.
7) Sedoheptulose 7-phosphate + D-Glyceraldehyde 3-phosphate <=> D-Erythrose 4-phosphate + D-Fructose 6-phosphate (R08575, EC 2.2.1.2). Catalysed by transaldolase: Sama_0913.
8) D-Erythrose 4-phosphate + D-Xylulose 5-phosphate <=> D-Fructose 6-phosphate + D-Glyceraldehyde 3-phosphate. D-Fructose 6-phosphate + D-Glyceraldehyde 3-phosphate <=> D-Erythrose 4-phosphate + D-Xylulose 5-phosphate (R01067, EC 2.2.1.1). Catalysed by transketolase: Sama_2759.
9) D-Fructose 6-phosphate <=> alpha-D-Glucose 6-phosphate. alpha-D-Glucose 6-phosphate <=> D-Fructose 6-phosphate (R13199, EC 5.3.1.9). Catalysed by glucose-6-phosphate isomerase: Sama_0912.
10) alpha-D-Glucose 6-phosphate <=> beta-D-Glucose 6-phosphate (R02739, EC 5.3.1.9). Catalysed by glucose-6-phosphate isomerase: Sama_0912.

Citrate cycle (TCA cycle, Krebs cycle) (module M00009, complete in this genome):
1) Acetyl-CoA + Oxaloacetate <=> Citrate. Citrate + CoA <=> Acetyl-CoA + H2O + Oxaloacetate (R00351, EC 2.3.3.1, 2.3.3.5). Catalysed by citrate synthase: Sama_1422; 2-methylcitrate synthase: Sama_3295.
2) Citrate => Isocitrate. Citrate <=> cis-Aconitate + H2O (R01325, EC 4.2.1.3). Catalysed by aconitate hydratase 2 / 2-methylisocitrate dehydratase: Sama_0382. Then: Isocitrate <=> cis-Aconitate + H2O (R01900, EC 4.2.1.3). Catalysed by aconitate hydratase 2 / 2-methylisocitrate dehydratase: Sama_0382. Alternatively: Citrate <=> Isocitrate (R01324, EC 4.2.1.3). Catalysed by aconitate hydratase 2 / 2-methylisocitrate dehydratase: Sama_0382.
3) Isocitrate => 2-Oxoglutarate. Isocitrate + NADP+ <=> Oxalosuccinate + NADPH + H+ (R01899, EC 1.1.1.42). Catalysed by isocitrate dehydrogenase: Sama_2059. Then: Oxalosuccinate <=> 2-Oxoglutarate + CO2 (R00268, EC 1.1.1.42). Catalysed by isocitrate dehydrogenase: Sama_2059. Alternatively: Isocitrate + NADP+ <=> 2-Oxoglutarate + CO2 + NADPH + H+ (R00267, EC 1.1.1.42). Catalysed by isocitrate dehydrogenase: Sama_2059. Alternatively: Isocitrate + NAD+ <=> 2-Oxoglutarate + CO2 + NADH + H+ (R00709, EC 1.1.1.41). Catalysed by isocitrate dehydrogenase (NAD+): Sama_2423.
4) 2-Oxoglutarate + Enzyme N6-(lipoyl)lysine => [Dihydrolipoyllysine-residue succinyltransferase] S-succinyldihydrolipoyllysine. 2-Oxoglutarate + Thiamin diphosphate <=> 3-Carboxy-1-hydroxypropyl-ThPP + CO2 (R00621, EC 1.2.4.2). Catalysed by 2-oxoglutarate dehydrogenase E1 component: Sama_1427. Then: 3-Carboxy-1-hydroxypropyl-ThPP + Enzyme N6-(lipoyl)lysine <=> [Dihydrolipoyllysine-residue succinyltransferase] S-succinyldihydrolipoyllysine + Thiamin diphosphate (R03316, EC 1.2.4.2). Catalysed by 2-oxoglutarate dehydrogenase E1 component: Sama_1427. Alternatively: 2-Oxoglutarate + Enzyme N6-(lipoyl)lysine <=> [Dihydrolipoyllysine-residue succinyltransferase] S-succinyldihydrolipoyllysine + CO2 (R01700, EC 1.2.4.2). Catalysed by 2-oxoglutarate dehydrogenase E1 component: Sama_1427.
5) [Dihydrolipoyllysine-residue succinyltransferase] S-succinyldihydrolipoyllysine => Succinyl-CoA + Enzyme N6-(dihydrolipoyl)lysine. Succinyl-CoA + Enzyme N6-(dihydrolipoyl)lysine <=> CoA + [Dihydrolipoyllysine-residue succinyltransferase] S-succinyldihydrolipoyllysine (R02570, EC 2.3.1.61). Catalysed by 2-oxoglutarate dehydrogenase E2 component (dihydrolipoamide succinyltransferase): Sama_1428.
6) Enzyme N6-(dihydrolipoyl)lysine => Enzyme N6-(lipoyl)lysine. Enzyme N6-(dihydrolipoyl)lysine + NAD+ <=> Enzyme N6-(lipoyl)lysine + NADH + H+ (R07618, EC 1.8.1.4). Catalysed by dihydrolipoyl dehydrogenase: Sama_0377.
7) Succinyl-CoA <=> Succinate. ATP + Succinate + CoA <=> ADP + Orthophosphate + Succinyl-CoA (R00405, EC 6.2.1.5). Catalysed by succinyl-CoA synthetase alpha subunit: Sama_1430; succinyl-CoA synthetase beta subunit: Sama_1429.
8) Succinate <=> Fumarate. Quinone + Succinate <=> Hydroquinone + Fumarate (R02164, EC 1.3.5.1). Catalysed by succinate dehydrogenase flavoprotein subunit: Sama_1425; succinate dehydrogenase iron-sulfur subunit: Sama_1426; succinate dehydrogenase cytochrome b subunit: Sama_1423; succinate dehydrogenase membrane anchor subunit: Sama_1424.
9) Fumarate <=> (S)-Malate. (S)-Malate <=> Fumarate + H2O (R01082, EC 4.2.1.2). Catalysed by fumarate hydratase, class I: Sama_1688; fumarate hydratase, class II: Sama_0822.
10) (S)-Malate <=> Oxaloacetate. (S)-Malate + NAD+ <=> Oxaloacetate + NADH + H+ (R00342, EC 1.1.1.37). Catalysed by malate dehydrogenase: Sama_0672.

Glycolysis, core module involving three-carbon compounds (module M00002, complete in this genome):
1) Glycerone phosphate <=> D-Glyceraldehyde 3-phosphate. D-Glyceraldehyde 3-phosphate <=> Glycerone phosphate (R01015, EC 5.3.1.1). Catalysed by triosephosphate isomerase (TIM): Sama_0957.
2) D-Glyceraldehyde 3-phosphate <=> 3-Phospho-D-glyceroyl phosphate. D-Glyceraldehyde 3-phosphate + Orthophosphate + NAD+ <=> 3-Phospho-D-glyceroyl phosphate + NADH + H+ (R01061, EC 1.2.1.12). Catalysed by glyceraldehyde 3-phosphate dehydrogenase (phosphorylating): Sama_1806, Sama_1808.
3) 3-Phospho-D-glyceroyl phosphate <=> 3-Phospho-D-glycerate. ATP + 3-Phospho-D-glycerate <=> ADP + 3-Phospho-D-glyceroyl phosphate (R01512, EC 2.7.2.3). Catalysed by phosphoglycerate kinase: Sama_2757.
4) 3-Phospho-D-glycerate <=> 2-Phospho-D-glycerate. 2-Phospho-D-glycerate <=> 3-Phospho-D-glycerate (R01518, EC 5.4.2.12). Catalysed by 2,3-bisphosphoglycerate-independent phosphoglycerate mutase: Sama_0060.
5) 2-Phospho-D-glycerate <=> Phosphoenolpyruvate. 2-Phospho-D-glycerate <=> Phosphoenolpyruvate + H2O (R00658, EC 4.2.1.11). Catalysed by enolase 1/2/3: Sama_1036.
6) Phosphoenolpyruvate => Pyruvate. ATP + Pyruvate <=> ADP + Phosphoenolpyruvate (R00200, EC 2.7.1.40). Catalysed by pyruvate kinase: Sama_1814.

Methylcitrate cycle (module M00982, complete in this genome):
1) Oxaloacetate + Propanoyl-CoA <=> 2-Methylcitrate. 2-Methylcitrate + CoA <=> Propanoyl-CoA + Oxaloacetate + H2O (R00931, EC 2.3.3.5). Catalysed by 2-methylcitrate synthase: Sama_3295.
2) 2-Methylcitrate => 2-Methyl-trans-aconitate. 2-Methylcitrate <=> 2-Methyl-trans-aconitate + H2O (R11263, EC 4.2.1.117). Catalysed by 2-methylcitrate dehydratase (2-methyl-trans-aconitate forming): Sama_3296.
3) 2-Methyl-trans-aconitate <=> (Z)-But-2-ene-1,2,3-tricarboxylate (R11264, EC 5.3.3.-). Catalysed by 2-methylaconitate isomerase: Sama_3297.
4) (Z)-But-2-ene-1,2,3-tricarboxylate <=> (2S,3R)-3-Hydroxybutane-1,2,3-tricarboxylate. (2S,3R)-3-Hydroxybutane-1,2,3-tricarboxylate <=> (Z)-But-2-ene-1,2,3-tricarboxylate + H2O (R04425, EC 4.2.1.99). Catalysed by aconitate hydratase 2 / 2-methylisocitrate dehydratase: Sama_0382.
5) (2S,3R)-3-Hydroxybutane-1,2,3-tricarboxylate <=> Succinate. (2S,3R)-3-Hydroxybutane-1,2,3-tricarboxylate <=> Pyruvate + Succinate (R00409, EC 4.1.3.30). Catalysed by isocitrate/methylisocitrate lyase: Sama_2380; methylisocitrate lyase: Sama_3294.
6) Succinate <=> Fumarate. Reaction R02164 (Sama_1425, Sama_1426, Sama_1423, Sama_1424), as in step 8 of module M00009.
7) Fumarate <=> (S)-Malate. Reaction R01082 (Sama_1688, Sama_0822), as in step 9 of module M00009.
8) (S)-Malate <=> Oxaloacetate. Reaction R00342 (Sama_0672), as in step 10 of module M00009.

Glyoxylate cycle (module M00012, complete in this genome):
1) Acetyl-CoA + Oxaloacetate <=> Citrate. Reaction R00351 (Sama_1422, Sama_3295), as in step 1 of module M00009.
2) Citrate => cis-Aconitate. Reaction R01325 (Sama_0382), as in step 2 of module M00009.
3) cis-Aconitate => Isocitrate. Reaction R01900 (Sama_0382), as in step 2 of module M00009.
4) Isocitrate => Glyoxylate. Isocitrate <=> Succinate + Glyoxylate (R00479, EC 4.1.3.1). Catalysed by isocitrate/methylisocitrate lyase: Sama_2380.
5) Acetyl-CoA + Glyoxylate <=> (S)-Malate. (S)-Malate + CoA <=> Acetyl-CoA + H2O + Glyoxylate (R00472, EC 2.3.3.9). Catalysed by malate synthase: Sama_2381.
6) (S)-Malate <=> Oxaloacetate. Reaction R00342 (Sama_0672), as in step 10 of module M00009.

Entner-Doudoroff pathway, glucose-6P => glyceraldehyde-3P + pyruvate (module M00008, complete in this genome):
1) beta-D-Glucose 6-phosphate => D-Glucono-1,5-lactone 6-phosphate. Reaction R02736 (Sama_1812), as in step 1 of module M00004.
2) D-Glucono-1,5-lactone 6-phosphate => 6-Phospho-D-gluconate. Reaction R02035 (Sama_1811), as in step 2 of module M00004.
3) 6-Phospho-D-gluconate => 2-Dehydro-3-deoxy-6-phospho-D-gluconate. 6-Phospho-D-gluconate <=> 2-Dehydro-3-deoxy-6-phospho-D-gluconate + H2O (R02036, EC 4.2.1.12). Catalysed by phosphogluconate dehydratase: Sama_1810.
4) 2-Dehydro-3-deoxy-6-phospho-D-gluconate <=> D-Glyceraldehyde 3-phosphate + Pyruvate (R05605, EC 4.1.2.14). Catalysed by 2-dehydro-3-deoxyphosphogluconate aldolase / (4S)-4-hydroxy-2-oxoglutarate aldolase: Sama_1809.

Glycine cleavage system (module M00621, complete in this genome):
1) Glycine + Lipoylprotein <=> [Protein]-S8-aminomethyldihydrolipoyllysine + CO2 (R03425, EC 1.4.4.2). Catalysed by glycine cleavage system P protein (glycine dehydrogenase): Sama_2719.
2) [Protein]-S8-aminomethyldihydrolipoyllysine + Tetrahydrofolate <=> Dihydrolipoylprotein + 5,10-Methylenetetrahydrofolate + Ammonia (R04125, EC 2.1.2.10). Catalysed by glycine cleavage system T protein (aminomethyltransferase): Sama_2721.
3) Dihydrolipoylprotein => Lipoylprotein. Dihydrolipoylprotein + NAD+ <=> Lipoylprotein + NADH + H+ (R03815, EC 1.8.1.4). Catalysed by dihydrolipoyl dehydrogenase: Sama_0377.
4) From the substrate of step 2: Glycine + Tetrahydrofolate => Ammonia + 5,10-Methylenetetrahydrofolate. Glycine + Tetrahydrofolate + NAD+ <=> 5,10-Methylenetetrahydrofolate + Ammonia + CO2 + NADH + H+ (R01221, EC 1.4.1.27). Catalysed by glycine cleavage system P protein (glycine dehydrogenase): Sama_2719; dihydrolipoyl dehydrogenase: Sama_0377; glycine cleavage system T protein (aminomethyltransferase): Sama_2721; glycine cleavage system H protein: Sama_2720.

Serine biosynthesis, glycerate-3P => serine (module M00020, complete in this genome):
1) 3-Phospho-D-glycerate => 3-Phosphonooxypyruvate. 3-Phospho-D-glycerate + NAD+ <=> 3-Phosphonooxypyruvate + NADH + H+ (R01513, EC 1.1.1.95). Catalysed by D-3-phosphoglycerate dehydrogenase / 2-oxoglutarate reductase: Sama_2949.
2) 3-Phosphonooxypyruvate => O-Phospho-L-serine. O-Phospho-L-serine + 2-Oxoglutarate <=> 3-Phosphonooxypyruvate + L-Glutamate (R04173, EC 2.6.1.52). Catalysed by phosphoserine aminotransferase: Sama_1732.
3) O-Phospho-L-serine => L-Serine. O-Phospho-L-serine + H2O <=> L-Serine + Orthophosphate (R00582, EC 3.1.3.3). Catalysed by phosphoserine phosphatase: Sama_0978.

Cysteine biosynthesis, serine => cysteine (module M00021, complete in this genome):
1) L-Serine => O-Acetyl-L-serine. L-Serine + Acetyl-CoA <=> O-Acetyl-L-serine + CoA (R00586, EC 2.3.1.30). Catalysed by serine O-acetyltransferase: Sama_1291.
2) O-Acetyl-L-serine + Hydrogen sulfide => L-Cysteine. O-Acetyl-L-serine + Hydrogen sulfide <=> L-Cysteine + Acetate (R00897, EC 2.5.1.47). Catalysed by cysteine synthase: Sama_1508, Sama_1824.

Phosphate acetyltransferase-acetate kinase pathway, acetyl-CoA => acetate (module M00579, complete in this genome):
1) Acetyl-CoA <=> Acetyl phosphate. Acetyl-CoA + Orthophosphate <=> CoA + Acetyl phosphate (R00230, EC 2.3.1.8). Catalysed by phosphate acetyltransferase: Sama_1494.
2) Acetyl phosphate <=> Acetate. ATP + Acetate <=> ADP + Acetyl phosphate (R00315, EC 2.7.2.1). Catalysed by acetate kinase: Sama_1495.

Reductive pentose phosphate cycle (Calvin cycle) (module M00165, partly present):
1) CO2 + D-Ribulose 1,5-bisphosphate => 3-Phospho-D-glycerate. Reaction R00024. No gene is listed for this step.
2) 3-Phospho-D-glycerate <=> 3-Phospho-D-glyceroyl phosphate. Reaction R01512 (Sama_2757), as in step 3 of module M00002.
3) 3-Phospho-D-glyceroyl phosphate <=> D-Glyceraldehyde 3-phosphate. Reaction R01061 (Sama_1806, Sama_1808), as in step 2 of module M00002.
4) D-Glyceraldehyde 3-phosphate <=> Glycerone phosphate. Reaction R01015 (Sama_0957), as in step 1 of module M00002.
5) D-Glyceraldehyde 3-phosphate + Glycerone phosphate <=> D-Fructose 1,6-bisphosphate. D-Fructose 1,6-bisphosphate <=> Glycerone phosphate + D-Glyceraldehyde 3-phosphate (R01068, EC 4.1.2.13). Catalysed by fructose-bisphosphate aldolase, class II: Sama_2756.
6) D-Fructose 1,6-bisphosphate => D-Fructose 6-phosphate. D-Fructose 1,6-bisphosphate + H2O <=> D-Fructose 6-phosphate + Orthophosphate (R00762, EC 3.1.3.11). Catalysed by fructose-1,6-bisphosphatase I: Sama_0599.
7) D-Fructose 6-phosphate + D-Glyceraldehyde 3-phosphate <=> D-Erythrose 4-phosphate + D-Xylulose 5-phosphate. Reaction R01067 (Sama_2759), as in step 8 of module M00004.
8) D-Erythrose 4-phosphate + Glycerone phosphate => Sedoheptulose 1,7-bisphosphate. Sedoheptulose 1,7-bisphosphate <=> Glycerone phosphate + D-Erythrose 4-phosphate (R01829, EC 4.1.2.13). Catalysed by fructose-bisphosphate aldolase, class II: Sama_2756.
9) From the product of step 7: D-Erythrose 4-phosphate + D-Fructose 6-phosphate <=> Sedoheptulose 7-phosphate + D-Glyceraldehyde 3-phosphate. Reaction R08575 (Sama_0913), as in step 7 of module M00004.
10) From the product of step 8: Sedoheptulose 1,7-bisphosphate => Sedoheptulose 7-phosphate. Reaction R01845. No gene is listed for this step.
11) Sedoheptulose 7-phosphate + D-Glyceraldehyde 3-phosphate <=> D-Ribose 5-phosphate + D-Xylulose 5-phosphate. Reaction R01641 (Sama_2759), as in step 6 of module M00004.
12) D-Ribose 5-phosphate <=> D-Ribulose 5-phosphate. Reaction R01056 (Sama_2736), as in step 5 of module M00004.
13) From the product of step 11: D-Xylulose 5-phosphate <=> D-Ribulose 5-phosphate. Reaction R01529 (Sama_3362), as in step 4 of module M00004.
14) D-Ribulose 5-phosphate => D-Ribulose 1,5-bisphosphate. Reaction R01523. No gene is listed for this step.

Photorespiration (module M00532, partly present):
1) D-Ribulose 1,5-bisphosphate => 2-Phosphoglycolate + 3-Phospho-D-glycerate. Reaction R03140. No gene is listed for this step.
2) 2-Phosphoglycolate => Glycolate. Reaction R01334. No gene is listed for this step.
3) Glycolate + Oxygen => Glyoxylate + Hydrogen peroxide. Reaction R00475. No gene is listed for this step.
4) Hydrogen peroxide => Oxygen. 2 Hydrogen peroxide <=> Oxygen + 2 H2O (R00009, EC 1.11.1.6). Catalysed by catalase: Sama_0750, Sama_2941.
5) From the product of step 3: Glyoxylate + L-Glutamate => 2-Oxoglutarate + Glycine. Glycine + 2-Oxoglutarate <=> Glyoxylate + L-Glutamate (R00372, EC 2.6.1.44). Catalysed by alanine-glyoxylate transaminase / serine-glyoxylate transaminase / serine-pyruvate transaminase: Sama_3277.
Alternative to step 5: Glyoxylate => Glycine. L-Alanine + Glyoxylate <=> Pyruvate + Glycine (R00369, EC 2.6.1.44). Catalysed by alanine-glyoxylate transaminase / serine-glyoxylate transaminase / serine-pyruvate transaminase: Sama_3277.
6) Glycine => L-Serine. 5,10-Methylenetetrahydrofolate + Glycine + H2O <=> Tetrahydrofolate + L-Serine (R00945, EC 2.1.2.1). Catalysed by glycine hydroxymethyltransferase: Sama_1014.
7) L-Serine + Glyoxylate <=> Hydroxypyruvate + Glycine (R00588, EC 2.6.1.45). Catalysed by alanine-glyoxylate transaminase / serine-glyoxylate transaminase / serine-pyruvate transaminase: Sama_3277.
8) Hydroxypyruvate => D-Glycerate. D-Glycerate + NAD+ <=> Hydroxypyruvate + NADH + H+ (R01388, EC 1.1.1.29). Catalysed by glycerate dehydrogenase: Sama_2811.
9) D-Glycerate => 3-Phospho-D-glycerate. Reaction R01514. No gene is listed for this step.
10) From the product of step 7: Glycine => Ammonia. Reaction R01221 (Sama_2719, Sama_0377, Sama_2721, Sama_2720), as in step 4 of module M00621.

C4-dicarboxylic acid cycle, phosphoenolpyruvate carboxykinase type (module M00170, partly present):
1) Phosphoenolpyruvate => Oxaloacetate. Orthophosphate + Oxaloacetate <=> H2O + Phosphoenolpyruvate + CO2 (R00345, EC 4.1.1.31). Catalysed by phosphoenolpyruvate carboxylase: Sama_0254.
2) Oxaloacetate <=> L-Aspartate. Reaction R00355. No gene is listed for this step.
3) L-Aspartate <=> Oxaloacetate. Reaction R00355. No gene is listed for this step.
4) Oxaloacetate => Phosphoenolpyruvate. ATP + Oxaloacetate <=> ADP + Phosphoenolpyruvate + CO2 (R00341, EC 4.1.1.49). Catalysed by phosphoenolpyruvate carboxykinase (ATP): Sama_0165.

Further reactions:
Acetyl-CoA => Malonyl-CoA. ATP + Acetyl-CoA + HCO3- <=> ADP + Orthophosphate + Malonyl-CoA (R00742, EC 6.4.1.2). Catalysed by acetyl-CoA carboxylase, biotin carboxylase subunit: Sama_3196; acetyl-CoA carboxylase biotin carboxyl carrier protein: Sama_3195.
3-Hydroxypropionyl-CoA => Propenoyl-CoA. 3-Hydroxypropionyl-CoA <=> Propenoyl-CoA + H2O (R03045, EC 4.2.1.17). Catalysed by 3-hydroxyacyl-CoA dehydrogenase / enoyl-CoA hydratase / 3-hydroxybutyryl-CoA epimerase: Sama_2167; 3-hydroxyacyl-CoA dehydrogenase / enoyl-CoA hydratase / 3-hydroxybutyryl-CoA epimerase / enoyl-CoA isomerase: Sama_0032.
Crotonoyl-CoA <=> (S)-3-Hydroxybutanoyl-CoA. (S)-3-Hydroxybutanoyl-CoA <=> Crotonoyl-CoA + H2O (R03026, EC 4.2.1.17). Catalysed by 3-hydroxyacyl-CoA dehydrogenase / enoyl-CoA hydratase / 3-hydroxybutyryl-CoA epimerase: Sama_2167; 3-hydroxyacyl-CoA dehydrogenase / enoyl-CoA hydratase / 3-hydroxybutyryl-CoA epimerase / enoyl-CoA isomerase: Sama_0032.
(S)-3-Hydroxybutanoyl-CoA <=> Acetoacetyl-CoA. (S)-3-Hydroxybutanoyl-CoA + NAD+ <=> Acetoacetyl-CoA + NADH + H+ (R01975, EC 1.1.1.35). Catalysed by 3-hydroxyacyl-CoA dehydrogenase / enoyl-CoA hydratase / 3-hydroxybutyryl-CoA epimerase: Sama_2167; 3-hydroxyacyl-CoA dehydrogenase / enoyl-CoA hydratase / 3-hydroxybutyryl-CoA epimerase / enoyl-CoA isomerase: Sama_0032.
Acetoacetyl-CoA <=> Acetyl-CoA. 2 Acetyl-CoA <=> CoA + Acetoacetyl-CoA (R00238, EC 2.3.1.9). Catalysed by acetyl-CoA C-acetyltransferase: Sama_1375.
Pyruvate => Phosphoenolpyruvate. ATP + Pyruvate + H2O <=> AMP + Phosphoenolpyruvate + Orthophosphate (R00199, EC 2.7.9.2). Catalysed by pyruvate, water dikinase: Sama_2072.
Acetoacetyl-CoA <=> (R)-3-Hydroxybutanoyl-CoA. (R)-3-Hydroxybutanoyl-CoA + NADP+ <=> Acetoacetyl-CoA + NADPH + H+ (R01977, EC 1.1.1.36). Catalysed by acetoacetyl-CoA reductase: Sama_2250.
(S)-Malate <=> Pyruvate. (S)-Malate + NAD+ <=> Pyruvate + CO2 + NADH + H+ (R00214, EC 1.1.1.38). Catalysed by malate dehydrogenase (oxaloacetate-decarboxylating): Sama_2621.
Acetate => Acetyl-CoA. ATP + Acetate + CoA <=> AMP + Diphosphate + Acetyl-CoA (R00235, EC 6.2.1.1). Catalysed by acetyl-CoA synthetase: Sama_2079.
Formate + Tetrahydrofolate => 10-Formyltetrahydrofolate. Tetrahydrofolate + Formate + ATP <=> ADP + Orthophosphate + 10-Formyltetrahydrofolate (R00943, EC 6.3.4.3). Catalysed by formate--tetrahydrofolate ligase: Sama_3146.
10-Formyltetrahydrofolate => 5,10-Methenyltetrahydrofolate. 5,10-Methenyltetrahydrofolate + H2O <=> 10-Formyltetrahydrofolate + H+ (R01655, EC 3.5.4.9). Catalysed by methylenetetrahydrofolate dehydrogenase (NADP+) / methenyltetrahydrofolate cyclohydrolase: Sama_1222.
5,10-Methenyltetrahydrofolate => 5,10-Methylenetetrahydrofolate. 5,10-Methylenetetrahydrofolate + NADP+ <=> 5,10-Methenyltetrahydrofolate + NADPH (R01220, EC 1.5.1.5). Catalysed by methylenetetrahydrofolate dehydrogenase (NADP+) / methenyltetrahydrofolate cyclohydrolase: Sama_1222.
5,10-Methylenetetrahydrofolate => 5-Methyltetrahydrofolate. 5-Methyltetrahydrofolate + NAD+ <=> 5,10-Methylenetetrahydrofolate + NADH + H+ (R07168, EC 1.5.1.54). Catalysed by methylenetetrahydrofolate reductase (NADH): Sama_3169.
3-Oxopropanoate => Acetyl-CoA. 3-Oxopropanoate + CoA + NAD+ <=> Acetyl-CoA + CO2 + NADH + H+ (R00705, EC 1.2.1.18, 1.2.1.27). Catalysed by malonate-semialdehyde dehydrogenase (acetylating) / methylmalonate-semialdehyde dehydrogenase: Sama_1376, Sama_2650.
3-Oxopropanoate => Acetyl-CoA. 3-Oxopropanoate + CoA + NADP+ <=> Acetyl-CoA + CO2 + NADPH + H+ (R00706, EC 1.2.1.18). Catalysed by malonate-semialdehyde dehydrogenase (acetylating) / methylmalonate-semialdehyde dehydrogenase: Sama_1376, Sama_2650.
(S)-Malate <=> Pyruvate + CO2. (S)-Malate + NADP+ <=> Pyruvate + CO2 + NADPH + H+ (R00216, EC 1.1.1.40). Catalysed by malate dehydrogenase (oxaloacetate-decarboxylating)(NADP+): Sama_0448.
D-Ribose 5-phosphate <=> 5-Phospho-alpha-D-ribose 1-diphosphate. ATP + D-Ribose 5-phosphate <=> AMP + 5-Phospho-alpha-D-ribose 1-diphosphate (R01049, EC 2.7.6.1). Catalysed by ribose-phosphate pyrophosphokinase: Sama_2570.
Pyruvate => Acetyl-CoA. Pyruvate + CoA + NAD+ <=> Acetyl-CoA + CO2 + NADH + H+ (R00209, EC 1.2.1.104). Catalysed by pyruvate dehydrogenase E1 component: Sama_0375; dihydrolipoyl dehydrogenase: Sama_0377; pyruvate dehydrogenase E2 component (dihydrolipoyllysine-residue acetyltransferase): Sama_0376.
Crotonoyl-CoA => Butanoyl-CoA. Butanoyl-CoA + NAD+ <=> Crotonoyl-CoA + NADH + H+ (R01171, EC 1.3.1.44). Catalysed by enoyl-[acyl-carrier protein] reductase / trans-2-enoyl-CoA reductase (NAD+): Sama_1230.
2-Oxoglutarate => Succinyl-CoA. 2-Oxoglutarate + CoA + NAD+ <=> Succinyl-CoA + CO2 + NADH + H+ (R08549, EC 1.2.1.105). Catalysed by 2-oxoglutarate dehydrogenase E1 component: Sama_1427; dihydrolipoyl dehydrogenase: Sama_0377; 2-oxoglutarate dehydrogenase E2 component (dihydrolipoamide succinyltransferase): Sama_1428.
alpha-D-Glucose 6-phosphate <=> beta-D-Fructose 6-phosphate (R02740, EC 5.3.1.9). Catalysed by glucose-6-phosphate isomerase: Sama_0912.
L-Serine => Ammonia + Pyruvate. L-Serine <=> Pyruvate + Ammonia (R00220, EC 4.3.1.17, 4.3.1.19). Catalysed by L-serine dehydratase: Sama_1325, Sama_2771; threonine dehydratase: Sama_3278.
Formate => CO2. Formate + NAD+ <=> H+ + CO2 + NADH (R00519, EC 1.17.1.9). Catalysed by formate dehydrogenase major subunit: Sama_3609, Sama_3613; formate dehydrogenase iron-sulfur subunit: Sama_3608, Sama_3612; formate dehydrogenase subunit gamma: Sama_3607, Sama_3611.
Formaldehyde => Formate. S-Formylglutathione + H2O <=> Formate + Glutathione (R00527, EC 3.1.2.12). Catalysed by S-formylglutathione hydrolase: Sama_0003.
Formaldehyde => Formate. S-(Hydroxymethyl)glutathione + NAD+ <=> S-Formylglutathione + NADH + H+ (R06983, EC 1.1.1.284). Catalysed by S-(hydroxymethyl)glutathione dehydrogenase / alcohol dehydrogenase: Sama_0004.

Modules complete in this genome:
Serine biosynthesis, glycerate-3P => serine (M00020)
Cysteine biosynthesis, serine => cysteine (M00021)
Citrate cycle, first carbon oxidation, oxaloacetate => 2-oxoglutarate (M00010)
Citrate cycle, second carbon oxidation, 2-oxoglutarate => oxaloacetate (M00011)
Glyoxylate cycle (M00012)
Glycolysis, core module involving three-carbon compounds (M00002)
Pentose phosphate pathway (Pentose phosphate cycle) (M00004)
PRPP biosynthesis, ribose-5P => PRPP (M00005)
Pentose phosphate pathway, oxidative phase, glucose-6P => ribulose-5P (M00006)
Pentose phosphate pathway, non-oxidative phase, fructose-6P => ribose-5P (M00007)
Entner-Doudoroff pathway, glucose-6P => glyceraldehyde-3P + pyruvate (M00008)
Citrate cycle (TCA cycle, Krebs cycle) (M00009)
Glycine cleavage system (M00621)
Phosphate acetyltransferase-acetate kinase pathway, acetyl-CoA => acetate (M00579)
CAM (Crassulacean acid metabolism), dark (M00168)
Pyruvate oxidation, pyruvate => acetyl-CoA (M00307)
Methylcitrate cycle (M00982)
